SRR9219824.asm1 (Gibbons-Lab/2021_microbiome_course_data): Vitamins and Cofactor Biosynthesis
Organism: an organism or community that the file does not name
4 reactions and 2 genes.
The model file names no subsystems; reactions are grouped by the subsystem or pathway that their identifiers have in BiGG, VMH, KEGG or MetaCyc, so a group may be only a fragment of its pathway.

reaction | equation | compartment | EC | gene rule | PMID
Hydroxymethylpyrimidine kinase (CTP) | 4-Amino-5-hydroxymethyl-2-methylpyrimidine + CTP -> 4-Amino-2-methyl-5-phosphomethylpyrimidine + CDP + H+ | cytosol | - | k141_26_186 | -
Hydroxymethylpyrimidine kinase (UTP) | 4-Amino-5-hydroxymethyl-2-methylpyrimidine + UTP -> 4-Amino-2-methyl-5-phosphomethylpyrimidine + H+ + UDP | cytosol | - | k141_26_186 | -
Hydroxymethylpyrimidine kinase (GTP) | 4-Amino-5-hydroxymethyl-2-methylpyrimidine + GTP -> 4-Amino-2-methyl-5-phosphomethylpyrimidine + GDP + H+ | cytosol | - | k141_26_186 | -
Phosphopantothenate-cysteine ligase | D-4'-Phosphopantothenate + CTP + L-Cysteine -> N-((R)-4-Phosphopantothenoyl)-L-cysteine + CDP + H+ + Phosphate | cytosol | 6.3.2.5 | k141_20_10 | -